Carbon metabolism - Candidatus Filomicrobium marinum Y
KEGG pathway fiy01200
Organism: Candidatus Filomicrobium marinum Y (Prokaryotes > Bacteria > Alphaproteobacteria > Filomicrobium)
Derived from the reference map by orthology, which does not show that the pathway is active here.
Class: Pathway map

Citrate cycle (TCA cycle, Krebs cycle) (module M00009, complete in this genome):
Step 1: Acetyl-CoA + Oxaloacetate <=> Citrate. Citrate + CoA <=> Acetyl-CoA + H2O + Oxaloacetate (R00351, EC 2.3.3.1). Catalysed by citrate synthase: gltA (BN1229_v1_2950).
Step 2: Citrate => Isocitrate. Citrate <=> cis-Aconitate + H2O (R01325, EC 4.2.1.3). Catalysed by aconitate hydratase: acnA (BN1229_v1_1092). Then: Isocitrate <=> cis-Aconitate + H2O (R01900, EC 4.2.1.3). Catalysed by aconitate hydratase: acnA. Alternatively: Citrate <=> Isocitrate (R01324, EC 4.2.1.3). Catalysed by aconitate hydratase: acnA.
Step 3: Isocitrate => 2-Oxoglutarate. Isocitrate + NADP+ <=> Oxalosuccinate + NADPH + H+ (R01899, EC 1.1.1.42). Catalysed by isocitrate dehydrogenase: icd (BN1229_v1_3230). Then: Oxalosuccinate <=> 2-Oxoglutarate + CO2 (R00268, EC 1.1.1.42). Catalysed by isocitrate dehydrogenase: icd. Alternatively: Isocitrate + NADP+ <=> 2-Oxoglutarate + CO2 + NADPH + H+ (R00267, EC 1.1.1.42). Catalysed by isocitrate dehydrogenase: icd.
Step 4: 2-Oxoglutarate + Enzyme N6-(lipoyl)lysine => [Dihydrolipoyllysine-residue succinyltransferase] S-succinyldihydrolipoyllysine. 2-Oxoglutarate + Thiamin diphosphate <=> 3-Carboxy-1-hydroxypropyl-ThPP + CO2 (R00621, EC 1.2.4.2). Catalysed by 2-oxoglutarate dehydrogenase E1 component: sucA (BN1229_v1_1125). Then: 3-Carboxy-1-hydroxypropyl-ThPP + Enzyme N6-(lipoyl)lysine <=> [Dihydrolipoyllysine-residue succinyltransferase] S-succinyldihydrolipoyllysine + Thiamin diphosphate (R03316, EC 1.2.4.2). Catalysed by 2-oxoglutarate dehydrogenase E1 component: sucA. Alternatively: 2-Oxoglutarate + Enzyme N6-(lipoyl)lysine <=> [Dihydrolipoyllysine-residue succinyltransferase] S-succinyldihydrolipoyllysine + CO2 (R01700, EC 1.2.4.2). Catalysed by 2-oxoglutarate dehydrogenase E1 component: sucA.
Step 5: [Dihydrolipoyllysine-residue succinyltransferase] S-succinyldihydrolipoyllysine => Succinyl-CoA + Enzyme N6-(dihydrolipoyl)lysine. Succinyl-CoA + Enzyme N6-(dihydrolipoyl)lysine <=> CoA + [Dihydrolipoyllysine-residue succinyltransferase] S-succinyldihydrolipoyllysine (R02570, EC 2.3.1.61). Catalysed by 2-oxoglutarate dehydrogenase E2 component (dihydrolipoamide succinyltransferase): sucB (BN1229_v1_1126).
Step 6: Enzyme N6-(dihydrolipoyl)lysine => Enzyme N6-(lipoyl)lysine. Enzyme N6-(dihydrolipoyl)lysine + NAD+ <=> Enzyme N6-(lipoyl)lysine + NADH + H+ (R07618, EC 1.8.1.4). Catalysed by dihydrolipoyl dehydrogenase: lpd (BN1229_v1_1127), pdhL (BN1229_v1_2185).
Step 7: Succinyl-CoA <=> Succinate. ATP + Succinate + CoA <=> ADP + Orthophosphate + Succinyl-CoA (R00405, EC 6.2.1.5). Catalysed by succinyl-CoA synthetase alpha subunit: sucD (BN1229_v1_1124), sucD (BN1229_v1_3386), sucD (BN1229_v1_3569); succinyl-CoA synthetase beta subunit: BN1229_v1_0750, sucC (BN1229_v1_1123), sucC (BN1229_v1_3570).
Step 8: Succinate <=> Fumarate. Quinone + Succinate <=> Hydroquinone + Fumarate (R02164, EC 1.3.5.1). Catalysed by succinate dehydrogenase flavoprotein subunit: sdhA (BN1229_v1_1109); succinate dehydrogenase iron-sulfur subunit: sdhB (BN1229_v1_1114); succinate dehydrogenase cytochrome b subunit: sdhC (BN1229_v1_1107); succinate dehydrogenase membrane anchor subunit: BN1229_v1_1108.
Step 9: Fumarate <=> (S)-Malate. (S)-Malate <=> Fumarate + H2O (R01082, EC 4.2.1.2). Catalysed by fumarate hydratase, class II: fumC (BN1229_v1_4004).
Step 10: (S)-Malate <=> Oxaloacetate. (S)-Malate + NAD+ <=> Oxaloacetate + NADH + H+ (R00342, EC 1.1.1.37). Catalysed by malate dehydrogenase: mdh (BN1229_v1_1122).

Glycolysis, core module involving three-carbon compounds (module M00002, complete in this genome):
Step 1: Glycerone phosphate <=> D-Glyceraldehyde 3-phosphate. D-Glyceraldehyde 3-phosphate <=> Glycerone phosphate (R01015, EC 5.3.1.1). Catalysed by triosephosphate isomerase (TIM): tpiA (BN1229_v1_2963).
Step 2: D-Glyceraldehyde 3-phosphate <=> 3-Phospho-D-glyceroyl phosphate. D-Glyceraldehyde 3-phosphate + Orthophosphate + NAD+ <=> 3-Phospho-D-glyceroyl phosphate + NADH + H+ (R01061, EC 1.2.1.12). Catalysed by glyceraldehyde 3-phosphate dehydrogenase (phosphorylating): epd (BN1229_v1_0221).
Step 3: 3-Phospho-D-glyceroyl phosphate <=> 3-Phospho-D-glycerate. ATP + 3-Phospho-D-glycerate <=> ADP + 3-Phospho-D-glyceroyl phosphate (R01512, EC 2.7.2.3). Catalysed by phosphoglycerate kinase: pgk (BN1229_v1_2971).
Step 4: 3-Phospho-D-glycerate <=> 2-Phospho-D-glycerate. 2-Phospho-D-glycerate <=> 3-Phospho-D-glycerate (R01518, EC 5.4.2.11). Catalysed by 2,3-bisphosphoglycerate-dependent phosphoglycerate mutase: gpmA (BN1229_v1_0896).
Step 5: 2-Phospho-D-glycerate <=> Phosphoenolpyruvate. 2-Phospho-D-glycerate <=> Phosphoenolpyruvate + H2O (R00658, EC 4.2.1.11). Catalysed by enolase 1/2/3: eno (BN1229_v1_3099).
Step 6: Phosphoenolpyruvate => Pyruvate. ATP + Pyruvate <=> ADP + Phosphoenolpyruvate (R00200, EC 2.7.1.40). Catalysed by pyruvate kinase: pyk (BN1229_v1_2326).

Pentose phosphate pathway, non-oxidative phase, fructose-6P => ribose-5P (module M00007, complete in this genome):
Step 1: D-Fructose 6-phosphate + D-Glyceraldehyde 3-phosphate <=> D-Erythrose 4-phosphate + D-Xylulose 5-phosphate (R01067, EC 2.2.1.1). Catalysed by transketolase: tktA (BN1229_v1_2970).
Step 2: D-Erythrose 4-phosphate + D-Fructose 6-phosphate <=> Sedoheptulose 7-phosphate + D-Glyceraldehyde 3-phosphate. Sedoheptulose 7-phosphate + D-Glyceraldehyde 3-phosphate <=> D-Erythrose 4-phosphate + D-Fructose 6-phosphate (R08575, EC 2.2.1.2). Catalysed by transaldolase: tal (BN1229_v1_1132).
Step 3: Sedoheptulose 7-phosphate + D-Glyceraldehyde 3-phosphate <=> D-Ribose 5-phosphate + D-Xylulose 5-phosphate (R01641, EC 2.2.1.1). Catalysed by transketolase: tktA.
Step 4: D-Xylulose 5-phosphate <=> D-Ribulose 5-phosphate. D-Ribulose 5-phosphate <=> D-Xylulose 5-phosphate (R01529, EC 5.1.3.1). Catalysed by ribulose-phosphate 3-epimerase: rpe (BN1229_v1_0153).
Step 5: D-Ribulose 5-phosphate <=> D-Ribose 5-phosphate. D-Ribose 5-phosphate <=> D-Ribulose 5-phosphate (R01056, EC 5.3.1.6). Catalysed by ribose 5-phosphate isomerase A: rpiA (BN1229_v1_3309).

Glycine cleavage system (module M00621, complete in this genome):
Step 1: Glycine + Lipoylprotein <=> [Protein]-S8-aminomethyldihydrolipoyllysine + CO2 (R03425, EC 1.4.4.2). Catalysed by glycine cleavage system P protein (glycine dehydrogenase): gcvP (BN1229_v1_1427).
Step 2: [Protein]-S8-aminomethyldihydrolipoyllysine + Tetrahydrofolate <=> Dihydrolipoylprotein + 5,10-Methylenetetrahydrofolate + Ammonia (R04125, EC 2.1.2.10). Catalysed by glycine cleavage system T protein (aminomethyltransferase): gcvT (BN1229_v1_1023), BN1229_v1_1425, BN1229_v1_2362.
Step 3: Dihydrolipoylprotein => Lipoylprotein. Dihydrolipoylprotein + NAD+ <=> Lipoylprotein + NADH + H+ (R03815, EC 1.8.1.4). Catalysed by dihydrolipoyl dehydrogenase: lpd, pdhL.
Step 4: From the substrate of step 2: Glycine + Tetrahydrofolate => Ammonia + 5,10-Methylenetetrahydrofolate. Glycine + Tetrahydrofolate + NAD+ <=> 5,10-Methylenetetrahydrofolate + Ammonia + CO2 + NADH + H+ (R01221, EC 1.4.1.27). Catalysed by glycine cleavage system P protein (glycine dehydrogenase): gcvP; dihydrolipoyl dehydrogenase: lpd, pdhL; glycine cleavage system T protein (aminomethyltransferase): gcvT, BN1229_v1_1425, BN1229_v1_2362; glycine cleavage system H protein: gcvH (BN1229_v1_1426).

Serine biosynthesis, glycerate-3P => serine (module M00020, complete in this genome):
Step 1: 3-Phospho-D-glycerate => 3-Phosphonooxypyruvate. 3-Phospho-D-glycerate + NAD+ <=> 3-Phosphonooxypyruvate + NADH + H+ (R01513, EC 1.1.1.95). Catalysed by D-3-phosphoglycerate dehydrogenase / 2-oxoglutarate reductase: serA (BN1229_v1_0253).
Step 2: 3-Phosphonooxypyruvate => O-Phospho-L-serine. O-Phospho-L-serine + 2-Oxoglutarate <=> 3-Phosphonooxypyruvate + L-Glutamate (R04173, EC 2.6.1.52). Catalysed by phosphoserine aminotransferase: serC (BN1229_v1_0252).
Step 3: O-Phospho-L-serine => L-Serine. O-Phospho-L-serine + H2O <=> L-Serine + Orthophosphate (R00582, EC 3.1.3.3). Catalysed by phosphoserine phosphatase: serB (BN1229_v1_2881).

Propanoyl-CoA metabolism, propanoyl-CoA => succinyl-CoA (module M00741, complete in this genome):
Step 1: Propanoyl-CoA => (S)-Methylmalonyl-CoA. ATP + Propanoyl-CoA + HCO3- <=> ADP + Orthophosphate + (S)-Methylmalonyl-CoA (R01859, EC 6.4.1.3). Catalysed by propionyl-CoA carboxylase alpha subunit: BN1229_v1_0478; propionyl-CoA carboxylase beta subunit: pccB (BN1229_v1_0472).
Step 2: (S)-Methylmalonyl-CoA => (R)-Methylmalonyl-CoA. (R)-Methylmalonyl-CoA <=> (S)-Methylmalonyl-CoA (R02765, EC 5.1.99.1). Catalysed by methylmalonyl-CoA/ethylmalonyl-CoA epimerase: BN1229_v1_2916.
Step 3: (R)-Methylmalonyl-CoA <=> Succinyl-CoA (R00833, EC 5.4.99.2). Catalysed by methylmalonyl-CoA mutase: yliK (BN1229_v1_2395), mutA (BN1229_v1_2396).

Cysteine biosynthesis, serine => cysteine (module M00021, complete in this genome):
Step 1: L-Serine => O-Acetyl-L-serine. L-Serine + Acetyl-CoA <=> O-Acetyl-L-serine + CoA (R00586, EC 2.3.1.30). Catalysed by serine O-acetyltransferase: cysE (BN1229_v1_3076).
Step 2: O-Acetyl-L-serine + Hydrogen sulfide => L-Cysteine. O-Acetyl-L-serine + Hydrogen sulfide <=> L-Cysteine + Acetate (R00897, EC 2.5.1.47). Catalysed by cysteine synthase: cysK (BN1229_v1_1201), BN1229_v1_2808.

Phosphate acetyltransferase-acetate kinase pathway, acetyl-CoA => acetate (module M00579, complete in this genome):
Step 1: Acetyl-CoA <=> Acetyl phosphate. Acetyl-CoA + Orthophosphate <=> CoA + Acetyl phosphate (R00230, EC 2.3.1.8). Catalysed by phosphate acetyltransferase: pta (BN1229_v1_2688), pta (BN1229_v1_3810).
Step 2: Acetyl phosphate <=> Acetate. ATP + Acetate <=> ADP + Acetyl phosphate (R00315, EC 2.7.2.1). Catalysed by acetate kinase: ackA (BN1229_v1_2687), ackA (BN1229_v1_3811).

CAM (Crassulacean acid metabolism), light (module M00169, complete in this genome):
Step 1: (S)-Malate <=> Pyruvate + CO2. (S)-Malate + NADP+ <=> Pyruvate + CO2 + NADPH + H+ (R00216, EC 1.1.1.40). Catalysed by malate dehydrogenase (oxaloacetate-decarboxylating)(NADP+): maeB (BN1229_v1_2186).
Step 2: Pyruvate => Phosphoenolpyruvate. ATP + Pyruvate + Orthophosphate <=> AMP + Phosphoenolpyruvate + Diphosphate (R00206, EC 2.7.9.1). Catalysed by pyruvate, orthophosphate dikinase: ppdK (BN1229_v1_0093).

Ethylmalonyl pathway (module M00373, partly present):
Step 1: Acetyl-CoA <=> Acetoacetyl-CoA. 2 Acetyl-CoA <=> CoA + Acetoacetyl-CoA (R00238, EC 2.3.1.9). Catalysed by acetyl-CoA C-acetyltransferase: phbA (BN1229_v1_1522), yqeF (BN1229_v1_1536), fadI (BN1229_v1_3033).
Step 2: Acetoacetyl-CoA <=> (R)-3-Hydroxybutanoyl-CoA. (R)-3-Hydroxybutanoyl-CoA + NADP+ <=> Acetoacetyl-CoA + NADPH + H+ (R01977, EC 1.1.1.36). Catalysed by acetoacetyl-CoA reductase: fabG (BN1229_v1_1537).
Step 3: (R)-3-Hydroxybutanoyl-CoA <=> Crotonoyl-CoA. (R)-3-Hydroxybutanoyl-CoA <=> Crotonoyl-CoA + H2O (R03027, EC 4.2.1.55). Catalysed by 3-hydroxybutyryl-CoA dehydratase: BN1229_v1_0141.
Step 4: Crotonoyl-CoA => (2S)-Ethylmalonyl-CoA. (2S)-Ethylmalonyl-CoA + NADP+ <=> Crotonoyl-CoA + CO2 + NADPH + H+ (R09291, EC 1.3.1.85). Catalysed by crotonyl-CoA carboxylase/reductase: ccr (BN1229_v1_1372).
Step 5: (2S)-Ethylmalonyl-CoA <=> (2R)-Ethylmalonyl-CoA (R09979, EC 5.1.99.1). Catalysed by methylmalonyl-CoA/ethylmalonyl-CoA epimerase: BN1229_v1_2916.
Step 6: (2R)-Ethylmalonyl-CoA <=> (2S)-Methylsuccinyl-CoA (R09292, EC 5.4.99.63). Catalysed by ethylmalonyl-CoA mutase: meaA (BN1229_v1_1370).
Step 7: (2S)-Methylsuccinyl-CoA => 2-Methylfumaryl-CoA. (2S)-Methylsuccinyl-CoA + Electron-transferring flavoprotein <=> 2-Methylfumaryl-CoA + Reduced electron-transferring flavoprotein (R09293, EC 1.3.8.12). Catalysed by (2S)-methylsuccinyl-CoA dehydrogenase: BN1229_v1_1375.
Step 8: 2-Methylfumaryl-CoA <=> L-erythro-3-Methylmalyl-CoA. L-erythro-3-Methylmalyl-CoA <=> 2-Methylfumaryl-CoA + H2O (R05076, EC 4.2.1.148). Catalysed by 2-methylfumaryl-CoA hydratase: BN1229_v1_1106.
Step 9: L-erythro-3-Methylmalyl-CoA <=> Propanoyl-CoA + Glyoxylate. Propanoyl-CoA + Glyoxylate <=> L-erythro-3-Methylmalyl-CoA (R00934, EC 4.1.3.24). Catalysed by malyl-CoA/(S)-citramalyl-CoA lyase: mcl (BN1229_v1_1238), BN1229_v1_3242.
Step 10: Glyoxylate <=> L-Malyl-CoA. L-Malyl-CoA <=> Acetyl-CoA + Glyoxylate (R00473, EC 4.1.3.24). Catalysed by malyl-CoA/(S)-citramalyl-CoA lyase: mcl, BN1229_v1_3242.
Step 11: L-Malyl-CoA => (S)-Malate. Reaction R10612. No gene is listed for this step.
Step 12: From the product of step 9: Propanoyl-CoA => (S)-Methylmalonyl-CoA. Reaction R01859 (BN1229_v1_0478, pccB), as in step 1 of module M00741.
Step 13: (S)-Methylmalonyl-CoA => (R)-Methylmalonyl-CoA. Reaction R02765 (BN1229_v1_2916), as in step 2 of module M00741.
Step 14: (R)-Methylmalonyl-CoA => Succinyl-CoA. Reaction R00833 (yliK, mutA), as in step 3 of module M00741.

Reductive pentose phosphate cycle (Calvin cycle) (module M00165, partly present):
Step 1: CO2 + D-Ribulose 1,5-bisphosphate => 3-Phospho-D-glycerate. Reaction R00024. No gene is listed for this step.
Step 2: 3-Phospho-D-glycerate <=> 3-Phospho-D-glyceroyl phosphate. Reaction R01512 (pgk), as in step 3 of module M00002.
Step 3: 3-Phospho-D-glyceroyl phosphate <=> D-Glyceraldehyde 3-phosphate. Reaction R01061 (epd), as in step 2 of module M00002.
Step 4: D-Glyceraldehyde 3-phosphate <=> Glycerone phosphate. Reaction R01015 (tpiA), as in step 1 of module M00002.
Step 5: D-Glyceraldehyde 3-phosphate + Glycerone phosphate <=> D-Fructose 1,6-bisphosphate. D-Fructose 1,6-bisphosphate <=> Glycerone phosphate + D-Glyceraldehyde 3-phosphate (R01068, EC 4.1.2.13). Catalysed by fructose-bisphosphate aldolase, class I: BN1229_v1_0220.
Step 6: D-Fructose 1,6-bisphosphate => D-Fructose 6-phosphate. D-Fructose 1,6-bisphosphate + H2O <=> D-Fructose 6-phosphate + Orthophosphate (R00762, EC 3.1.3.11). Catalysed by fructose-1,6-bisphosphatase I: fbp (BN1229_v1_3573); fructose-1,6-bisphosphatase II / sedoheptulose-1,7-bisphosphatase: glpX (BN1229_v1_0520).
Step 7: D-Fructose 6-phosphate + D-Glyceraldehyde 3-phosphate <=> D-Erythrose 4-phosphate + D-Xylulose 5-phosphate. Reaction R01067 (tktA), as in step 1 of module M00007.
Step 8: D-Erythrose 4-phosphate + Glycerone phosphate => Sedoheptulose 1,7-bisphosphate. Sedoheptulose 1,7-bisphosphate <=> Glycerone phosphate + D-Erythrose 4-phosphate (R01829, EC 4.1.2.13). Catalysed by fructose-bisphosphate aldolase, class I: BN1229_v1_0220.
Step 9: From the product of step 7: D-Erythrose 4-phosphate + D-Fructose 6-phosphate <=> Sedoheptulose 7-phosphate + D-Glyceraldehyde 3-phosphate. Reaction R08575 (tal), as in step 2 of module M00007.
Step 10: From the product of step 8: Sedoheptulose 1,7-bisphosphate => Sedoheptulose 7-phosphate. Sedoheptulose 1,7-bisphosphate + H2O <=> Sedoheptulose 7-phosphate + Orthophosphate (R01845, EC 3.1.3.11, 3.1.3.37). Catalysed by fructose-1,6-bisphosphatase II / sedoheptulose-1,7-bisphosphatase: glpX.
Step 11: Sedoheptulose 7-phosphate + D-Glyceraldehyde 3-phosphate <=> D-Ribose 5-phosphate + D-Xylulose 5-phosphate. Reaction R01641 (tktA), as in step 3 of module M00007.
Step 12: D-Ribose 5-phosphate <=> D-Ribulose 5-phosphate. Reaction R01056 (rpiA), as in step 5 of module M00007.
Step 13: From the product of step 11: D-Xylulose 5-phosphate <=> D-Ribulose 5-phosphate. Reaction R01529 (rpe), as in step 4 of module M00007.
Step 14: D-Ribulose 5-phosphate => D-Ribulose 1,5-bisphosphate. ATP + D-Ribulose 5-phosphate <=> ADP + D-Ribulose 1,5-bisphosphate (R01523, EC 2.7.1.19). Catalysed by phosphoribulokinase: prkB (BN1229_v1_3574).

3-Hydroxypropionate bi-cycle (module M00376, partly present):
Step 1: Acetyl-CoA => Malonyl-CoA. ATP + Acetyl-CoA + HCO3- <=> ADP + Orthophosphate + Malonyl-CoA (R00742, EC 6.4.1.2). Catalysed by acetyl-CoA carboxylase, biotin carboxylase subunit: accC (BN1229_v1_0022); acetyl-CoA carboxylase carboxyl transferase subunit alpha: accA (BN1229_v1_0779); acetyl-CoA carboxylase carboxyl transferase subunit beta: accD (BN1229_v1_1744); acetyl-CoA carboxylase biotin carboxyl carrier protein: accB (BN1229_v1_0021).
Step 2: Malonyl-CoA => 3-Oxopropanoate. Reaction R00740. No gene is listed for this step.
Step 3: 3-Oxopropanoate => 3-Hydroxypropanoate. Reaction R09289. No gene is listed for this step.
Step 4: 3-Hydroxypropanoate => 3-Hydroxypropionyl-CoA. Reaction R09286. No gene is listed for this step.
Step 5: 3-Hydroxypropionyl-CoA => Propenoyl-CoA. 3-Hydroxypropionyl-CoA <=> Propenoyl-CoA + H2O (R03045, EC 4.2.1.17). Catalysed by 3-hydroxyacyl-CoA dehydrogenase / enoyl-CoA hydratase / 3-hydroxybutyryl-CoA epimerase: BN1229_v1_3032.
Step 6: Propenoyl-CoA => Propanoyl-CoA. Reaction R00919. No gene is listed for this step.
Step 7: Propanoyl-CoA => (S)-Methylmalonyl-CoA. Reaction R01859 (BN1229_v1_0478, pccB), as in step 1 of module M00741.
Step 8: (S)-Methylmalonyl-CoA => (R)-Methylmalonyl-CoA. Reaction R02765 (BN1229_v1_2916), as in step 2 of module M00741.
Step 9: (R)-Methylmalonyl-CoA => Succinyl-CoA. Reaction R00833 (yliK, mutA), as in step 3 of module M00741.
Step 10: Succinyl-CoA <=> Succinate. Reaction R00406. No gene is listed for this step.
Step 11: Succinate <=> Fumarate. Reaction R02164 (sdhA, sdhB, sdhC, BN1229_v1_1108), as in step 8 of module M00009.
Step 12: Fumarate <=> (S)-Malate. Reaction R01082 (fumC), as in step 9 of module M00009.
Step 13: (S)-Malate <=> L-Malyl-CoA. Reaction R00406. No gene is listed for this step.
Step 14: L-Malyl-CoA <=> Acetyl-CoA + Glyoxylate. Reaction R00473 (mcl, BN1229_v1_3242), as in step 10 of module M00373.
Step 15: From the product of step 6: Propanoyl-CoA <=> L-erythro-3-Methylmalyl-CoA. Reaction R00934 (mcl, BN1229_v1_3242), as in step 9 of module M00373.
Step 16: L-erythro-3-Methylmalyl-CoA <=> 2-Methylfumaryl-CoA. Reaction R05076 (BN1229_v1_1106), as in step 8 of module M00373.
Step 17: 2-Methylfumaryl-CoA => 3-Methylfumaryl-CoA. Reaction R09283. No gene is listed for this step.
Step 18: 3-Methylfumaryl-CoA => (3S)-Citramalyl-CoA. Reaction R09282. No gene is listed for this step.
Step 19: (3S)-Citramalyl-CoA <=> Acetyl-CoA + Pyruvate (R00237, EC 4.1.3.25). Catalysed by malyl-CoA/(S)-citramalyl-CoA lyase: mcl, BN1229_v1_3242.

Glycolysis (Embden-Meyerhof pathway), glucose => pyruvate (module M00001, partly present):
Step 1: alpha-D-Glucose => alpha-D-Glucose 6-phosphate. ATP + alpha-D-Glucose <=> ADP + alpha-D-Glucose 6-phosphate (R01786, EC 2.7.1.2). Catalysed by glucokinase: BN1229_v1_0391.
Step 2: alpha-D-Glucose 6-phosphate <=> D-Fructose 6-phosphate (R13199, EC 5.3.1.9). Catalysed by glucose-6-phosphate isomerase: BN1229_v1_0149.
Step 3: D-Fructose 6-phosphate => D-Fructose 1,6-bisphosphate. Reaction R00756 or R05805. No gene is listed for this step.
Step 4: D-Fructose 1,6-bisphosphate <=> Glycerone phosphate + D-Glyceraldehyde 3-phosphate. Reaction R01068 (BN1229_v1_0220), as in step 5 of module M00165.
Step 5: Glycerone phosphate <=> D-Glyceraldehyde 3-phosphate. Reaction R01015 (tpiA), as in step 1 of module M00002.
Step 6: D-Glyceraldehyde 3-phosphate <=> 3-Phospho-D-glyceroyl phosphate. Reaction R01061 (epd), as in step 2 of module M00002.
Step 7: 3-Phospho-D-glyceroyl phosphate <=> 3-Phospho-D-glycerate. Reaction R01512 (pgk), as in step 3 of module M00002.
Step 8: 3-Phospho-D-glycerate <=> 2-Phospho-D-glycerate. Reaction R01518 (gpmA), as in step 4 of module M00002.
Step 9: 2-Phospho-D-glycerate <=> Phosphoenolpyruvate. Reaction R00658 (eno), as in step 5 of module M00002.
Step 10: Phosphoenolpyruvate => Pyruvate. Reaction R00200 (pyk), as in step 6 of module M00002.

Formaldehyde assimilation, serine pathway (module M00346, partly present):
Step 1: Glycine => L-Serine. 5,10-Methylenetetrahydrofolate + Glycine + H2O <=> Tetrahydrofolate + L-Serine (R00945, EC 2.1.2.1). Catalysed by glycine hydroxymethyltransferase: glyA (BN1229_v1_2578).
Step 2: L-Serine => Hydroxypyruvate. L-Serine + Glyoxylate <=> Hydroxypyruvate + Glycine (R00588, EC 2.6.1.45). Catalysed by alanine-glyoxylate transaminase / serine-glyoxylate transaminase / serine-pyruvate transaminase: sgaA (BN1229_v1_2115), sgaA (BN1229_v1_3673), sgaA (BN1229_v1_4029).
Step 3: Hydroxypyruvate => D-Glycerate. Reaction R01388. No gene is listed for this step.
Step 4: D-Glycerate => 2-Phospho-D-glycerate. D-Glycerate + ATP <=> 2-Phospho-D-glycerate + ADP (R08572, EC 2.7.1.165). Catalysed by glycerate 2-kinase: ttuD (BN1229_v1_2328).
Step 5: 2-Phospho-D-glycerate <=> Phosphoenolpyruvate. Reaction R00658 (eno), as in step 5 of module M00002.
Step 6: Phosphoenolpyruvate => Oxaloacetate. Orthophosphate + Oxaloacetate <=> H2O + Phosphoenolpyruvate + CO2 (R00345, EC 4.1.1.31). Catalysed by phosphoenolpyruvate carboxylase: BN1229_v1_1241.
Step 7: Oxaloacetate <=> (S)-Malate. Reaction R00342 (mdh), as in step 10 of module M00009.
Step 8: (S)-Malate => L-Malyl-CoA. ATP + (S)-Malate + CoA <=> ADP + Orthophosphate + L-Malyl-CoA (R01256, EC 6.2.1.9). Catalysed by malate-CoA ligase subunit alpha: sucD (BN1229_v1_1240); malate-CoA ligase subunit beta: sucC (BN1229_v1_1239), mtkA (BN1229_v1_3385).
Step 9: L-Malyl-CoA <=> Glyoxylate. Reaction R00473 (mcl, BN1229_v1_3242), as in step 10 of module M00373.
Step 10: Glyoxylate => Glycine. Reaction R00588 (sgaA), as in step 2 of module M00346.

Photorespiration (module M00532, partly present):
Step 1: D-Ribulose 1,5-bisphosphate => 2-Phosphoglycolate + 3-Phospho-D-glycerate. Reaction R03140. No gene is listed for this step.
Step 2: 2-Phosphoglycolate => Glycolate. Reaction R01334. No gene is listed for this step.
Step 3: Glycolate + Oxygen => Glyoxylate + Hydrogen peroxide. Reaction R00475. No gene is listed for this step.
Step 4: Hydrogen peroxide => Oxygen. 2 Hydrogen peroxide <=> Oxygen + 2 H2O (R00009, EC 1.11.1.6). Catalysed by catalase: katA (BN1229_v1_2331).
Step 5: From the product of step 3: Glyoxylate + L-Glutamate => 2-Oxoglutarate + Glycine. Glycine + 2-Oxoglutarate <=> Glyoxylate + L-Glutamate (R00372, EC 2.6.1.44). Catalysed by alanine-glyoxylate transaminase / serine-glyoxylate transaminase / serine-pyruvate transaminase: sgaA.
* Alternative to step 5: Glyoxylate => Glycine. L-Alanine + Glyoxylate <=> Pyruvate + Glycine (R00369, EC 2.6.1.44). Catalysed by alanine-glyoxylate transaminase / serine-glyoxylate transaminase / serine-pyruvate transaminase: sgaA.
Step 6: Glycine => L-Serine. Reaction R00945 (glyA), as in step 1 of module M00346.
Step 7: L-Serine + Glyoxylate => Hydroxypyruvate + Glycine. Reaction R00588 (sgaA), as in step 2 of module M00346.
Step 8: Hydroxypyruvate => D-Glycerate. Reaction R01388 or R01392. No gene is listed for this step.
Step 9: D-Glycerate => 3-Phospho-D-glycerate. Reaction R01514. No gene is listed for this step.
Step 10: From the product of step 7: Glycine => Ammonia. Reaction R01221 (gcvP, lpd, pdhL, gcvT, BN1229_v1_1425, BN1229_v1_2362, gcvH), as in step 4 of module M00621.

Further reactions:
* Crotonoyl-CoA <=> (S)-3-Hydroxybutanoyl-CoA. (S)-3-Hydroxybutanoyl-CoA <=> Crotonoyl-CoA + H2O (R03026, EC 4.2.1.150, 4.2.1.17). Catalysed by short-chain-enoyl-CoA hydratase: BN1229_v1_0081; 3-hydroxyacyl-CoA dehydrogenase / enoyl-CoA hydratase / 3-hydroxybutyryl-CoA epimerase: BN1229_v1_3032.
* (S)-3-Hydroxybutanoyl-CoA <=> Acetoacetyl-CoA. (S)-3-Hydroxybutanoyl-CoA + NAD+ <=> Acetoacetyl-CoA + NADH + H+ (R01975, EC 1.1.1.35). Catalysed by 3-hydroxyacyl-CoA dehydrogenase / enoyl-CoA hydratase / 3-hydroxybutyryl-CoA epimerase: BN1229_v1_3032.
* CO2 <=> Formylmethanofuran. Formylmethanofuran + 2 Oxidized ferredoxin + H2O <=> Methanofuran + 2 Reduced ferredoxin + CO2 + 2 H+ (R03015, EC 1.2.7.12). Catalysed by formylmethanofuran dehydrogenase subunit A: fhcA (BN1229_v1_1882); formylmethanofuran dehydrogenase subunit B: BN1229_v1_1881; formylmethanofuran dehydrogenase subunit C: BN1229_v1_0556.
* Formylmethanofuran => 5-Formyl-5,6,7,8-tetrahydromethanopterin. Formylmethanofuran + 5,6,7,8-Tetrahydromethanopterin <=> Methanofuran + 5-Formyl-5,6,7,8-tetrahydromethanopterin (R03390, EC 2.3.1.101). Catalysed by formylmethanofuran--tetrahydromethanopterin N-formyltransferase: fhcD (BN1229_v1_0557).
* 5-Formyl-5,6,7,8-tetrahydromethanopterin <=> 5,10-Methenyltetrahydromethanopterin. 5,10-Methenyltetrahydromethanopterin + H2O <=> 5-Formyl-5,6,7,8-tetrahydromethanopterin + H+ (R03464, EC 3.5.4.27). Catalysed by methenyltetrahydromethanopterin cyclohydrolase: mch (BN1229_v1_0588).
* Acetate => Acetyl-CoA. ATP + Acetate + CoA <=> AMP + Diphosphate + Acetyl-CoA (R00235, EC 6.2.1.1). Catalysed by acetyl-CoA synthetase: acs (BN1229_v1_1182).
* Formate + Tetrahydrofolate => 10-Formyltetrahydrofolate. Tetrahydrofolate + Formate + ATP <=> ADP + Orthophosphate + 10-Formyltetrahydrofolate (R00943, EC 6.3.4.3). Catalysed by formate--tetrahydrofolate ligase: fhs (BN1229_v1_0744), fhs (BN1229_v1_2355), fhs (BN1229_v1_3561).
* 10-Formyltetrahydrofolate => 5,10-Methenyltetrahydrofolate. 5,10-Methenyltetrahydrofolate + H2O <=> 10-Formyltetrahydrofolate + H+ (R01655, EC 3.5.4.9). Catalysed by methylenetetrahydrofolate dehydrogenase (NADP+) / methenyltetrahydrofolate cyclohydrolase: folD (BN1229_v1_0743), folD (BN1229_v1_0828), folD (BN1229_v1_2354); methenyltetrahydrofolate cyclohydrolase: fchA (BN1229_v1_0523).
* 5,10-Methenyltetrahydrofolate => 5,10-Methylenetetrahydrofolate. 5,10-Methylenetetrahydrofolate + NADP+ <=> 5,10-Methenyltetrahydrofolate + NADPH (R01220, EC 1.5.1.5). Catalysed by methylenetetrahydrofolate dehydrogenase (NADP+) / methenyltetrahydrofolate cyclohydrolase: folD.
* 5,10-Methylenetetrahydrofolate => 5-Methyltetrahydrofolate. 5-Methyltetrahydrofolate + NAD+ <=> 5,10-Methylenetetrahydrofolate + NADH + H+ (R07168, EC 1.5.1.54). Catalysed by methylenetetrahydrofolate reductase (NADH): metF (BN1229_v1_0741), metF (BN1229_v1_3067).
* 3-Oxopropanoate => Acetyl-CoA. 3-Oxopropanoate + CoA + NAD+ <=> Acetyl-CoA + CO2 + NADH + H+ (R00705, EC 1.2.1.18, 1.2.1.27). Catalysed by malonate-semialdehyde dehydrogenase (acetylating) / methylmalonate-semialdehyde dehydrogenase: mmsA (BN1229_v1_4031).
* 3-Oxopropanoate => Acetyl-CoA. 3-Oxopropanoate + CoA + NADP+ <=> Acetyl-CoA + CO2 + NADPH + H+ (R00706, EC 1.2.1.18). Catalysed by malonate-semialdehyde dehydrogenase (acetylating) / methylmalonate-semialdehyde dehydrogenase: mmsA.
* Oxaloacetate => Phosphoenolpyruvate. ATP + Oxaloacetate <=> ADP + Phosphoenolpyruvate + CO2 (R00341, EC 4.1.1.49). Catalysed by phosphoenolpyruvate carboxykinase (ATP): pckA (BN1229_v1_1760).
* Methanol => Formaldehyde. Methanol + 2 Ferricytochrome cL <=> Formaldehyde + 2 Ferrocytochrome cL + 2 H+ (R01146, EC 1.1.2.7). Catalysed by methanol dehydrogenase (cytochrome c) subunit 1: mxaF (BN1229_v1_3401); methanol dehydrogenase (cytochrome c) subunit 2: mxaI (BN1229_v1_3398).
* D-Ribose 5-phosphate <=> 5-Phospho-alpha-D-ribose 1-diphosphate. ATP + D-Ribose 5-phosphate <=> AMP + 5-Phospho-alpha-D-ribose 1-diphosphate (R01049, EC 2.7.6.1). Catalysed by ribose-phosphate pyrophosphokinase: prsA (BN1229_v1_2437).
* 2-Oxoglutarate <=> L-Glutamate. L-Glutamate + NADP+ + H2O <=> 2-Oxoglutarate + Ammonia + NADPH + H+ (R00248, EC 1.4.1.3). Catalysed by glutamate dehydrogenase (NAD(P)+): BN1229_v1_0553.
* (Z)-But-2-ene-1,2,3-tricarboxylate <=> (2S,3R)-3-Hydroxybutane-1,2,3-tricarboxylate. (2S,3R)-3-Hydroxybutane-1,2,3-tricarboxylate <=> (Z)-But-2-ene-1,2,3-tricarboxylate + H2O (R04425, EC 4.2.1.99). Catalysed by aconitate hydratase A / 2-methylisocitrate dehydratase: acnA.
* Pyruvate => Acetyl-CoA. Pyruvate + CoA + NAD+ <=> Acetyl-CoA + CO2 + NADH + H+ (R00209, EC 1.2.1.104). Catalysed by pyruvate dehydrogenase E1 component: aceE (BN1229_v1_2183); dihydrolipoyl dehydrogenase: lpd, pdhL; pyruvate dehydrogenase E2 component (dihydrolipoyllysine-residue acetyltransferase): pdhB (BN1229_v1_2184), BN1229_v1_3102.
* (S)-3-Hydroxybutanoyl-CoA <=> Acetoacetyl-CoA. (S)-3-Hydroxybutanoyl-CoA + NADP+ <=> Acetoacetyl-CoA + NADPH + H+ (R01976, EC 1.1.1.157). Catalysed by 3-hydroxybutyryl-CoA dehydrogenase: BN1229_v1_0810, hbdA (BN1229_v1_1149).
* 2-Oxoglutarate => Succinyl-CoA. 2-Oxoglutarate + CoA + NAD+ <=> Succinyl-CoA + CO2 + NADH + H+ (R08549, EC 1.2.1.105). Catalysed by 2-oxoglutarate dehydrogenase E1 component: sucA; dihydrolipoyl dehydrogenase: lpd, pdhL; 2-oxoglutarate dehydrogenase E2 component (dihydrolipoamide succinyltransferase): sucB.
* alpha-D-Glucose 6-phosphate <=> beta-D-Fructose 6-phosphate (R02740, EC 5.3.1.9). Catalysed by glucose-6-phosphate isomerase: BN1229_v1_0149.
* L-Serine => Ammonia + Pyruvate. L-Serine <=> Pyruvate + Ammonia (R00220, EC 4.3.1.17, 4.3.1.19). Catalysed by L-serine dehydratase: sdaA (BN1229_v1_2282); threonine dehydratase: BN1229_v1_3325.
* Formylmethanofuran => Formate. Formylmethanofuran + H2O <=> Formate + Methanofuran (R08060, EC 1.2.7.12). Catalysed by formylmethanofuran dehydrogenase subunit A: fhcA; formylmethanofuran dehydrogenase subunit B: BN1229_v1_1881; formylmethanofuran dehydrogenase subunit C: BN1229_v1_0556.
* Formate => CO2. Formate + NAD+ <=> H+ + CO2 + NADH (R00519, EC 1.17.1.9). Catalysed by formate dehydrogenase major subunit: BN1229_v1_1607, BN1229_v1_2774, BN1229_v1_3218, BN1229_v1_3567; formate dehydrogenase iron-sulfur subunit: fdhB (BN1229_v1_1609), BN1229_v1_2773, fdhB (BN1229_v1_3217); formate dehydrogenase subunit delta: BN1229_v1_2776; formate dehydrogenase subunit gamma: BN1229_v1_1611, BN1229_v1_2772, BN1229_v1_3216; formate dehydrogenase beta subunit: BN1229_v1_3568.
* 5,10-Methylenetetrahydromethanopterin => 5,10-Methenyltetrahydromethanopterin. 5,10-Methylenetetrahydromethanopterin + NADP+ <=> 5,10-Methenyltetrahydromethanopterin + NADPH (R08059, EC 1.5.1.-). Catalysed by methylene-tetrahydromethanopterin dehydrogenase: mtdB (BN1229_v1_0590).
* Formaldehyde => 5,10-Methylenetetrahydromethanopterin. 5,6,7,8-Tetrahydromethanopterin + Formaldehyde <=> 5,10-Methylenetetrahydromethanopterin + H2O (R08058, EC 4.2.1.147). Catalysed by 5,6,7,8-tetrahydromethanopterin hydro-lyase: fae (BN1229_v1_0585), BN1229_v1_1273.

Modules complete in this genome:
* Serine biosynthesis, glycerate-3P => serine (M00020)
* Cysteine biosynthesis, serine => cysteine (M00021)
* Citrate cycle, first carbon oxidation, oxaloacetate => 2-oxoglutarate (M00010)
* Citrate cycle, second carbon oxidation, 2-oxoglutarate => oxaloacetate (M00011)
* Glycolysis, core module involving three-carbon compounds (M00002)
* PRPP biosynthesis, ribose-5P => PRPP (M00005)
* Pentose phosphate pathway, non-oxidative phase, fructose-6P => ribose-5P (M00007)
* Citrate cycle (TCA cycle, Krebs cycle) (M00009)
* Propanoyl-CoA metabolism, propanoyl-CoA => succinyl-CoA (M00741)
* Glycine cleavage system (M00621)
* Phosphate acetyltransferase-acetate kinase pathway, acetyl-CoA => acetate (M00579)
* CAM (Crassulacean acid metabolism), dark (M00168)
* Pyruvate oxidation, pyruvate => acetyl-CoA (M00307)
* CAM (Crassulacean acid metabolism), light (M00169)
